8-amino-7-oxononanoate biosynthesis I in Phycisphaera mikurensis
Subsystem of Phycisphaera-mikurensis (paromita98/RECONSTRUCTION-OF-GENOME-SCALE-METABOLIC-MODEL), a genome-scale metabolic model of Phycisphaera mikurensis. It holds 58 reactions and 6 genes.

1. 6-Carboxyhexanoyl-CoA:L-alanine C-carboxyhexanoyltransferase (decarboxylating), EC 2.3.1.47
   H+ + L-Alanine + Pimeloyl-CoA → CO2 + CoA + 8-Amino-7-oxononanoate  (cytosol)
   Genes: NC_017080_1_2869242_2870348
   KEGG R03210; MetaNetX MNXR95854

2. Dodecanoyl-[acyl-carrier protein]:malonyl-CoA C-acyltransferase(decarboxylating, oxoacyl- and enoyl-reducing), EC 1.3.1.9
   H+ + NADH + (2E)-Dodecenoyl-[acp] → NAD + Dodecanoyl-ACP  (cytosol)
   Genes: NC_017080_1_2467609_2466803
   KEGG R04724; MetaNetX MNXR109080

3. dodecanoyl-[acyl-carrier-protein]:malonyl-[acyl-carrier-protein] C-acyltransferase (decarboxylating), EC 2.3.1.179, 2.3.1.41
   H+ + Dodecanoyl-ACP + Malonyl-acyl-carrierprotein- → CO2 + 3-oxotetradecanoyl-acp + ACP  (cytosol)
   Genes: NC_017080_1_2032234_2031251 or NC_017080_1_2698857_2697613 or NC_017080_1_347468_346191
   KEGG R04726; MetaNetX MNXR109082

4. (3R)-3-Hydroxytetradecanoyl-[acyl-carrier-protein]:NADP+ oxidoreductase, EC 1.1.1.100
   NADP + HMA ⇌ H+ + NADPH + 3-oxotetradecanoyl-acp  (cytosol)
   Genes: NC_017080_1_2700291_2699545
   KEGG R04566; MetaNetX MNXR94944

5. (3R)-3-Hydroxybutanoyl-[acyl-carrier-protein] hydro-lyase, EC 4.2.1.59, 4.2.1.58, 4.2.1.60, 4.2.1.61
   (R)-3-Hydroxybutanoyl-[acyl-carrier protein] → H2O + But-2-enoyl-[acyl-carrier protein]  (cytosol)
   KEGG R04428; MetaNetX MNXR94886

6. Butyryl-[acyl-carrier protein]:malonyl-CoA C-acyltransferase(decarboxylating, oxoacyl- and enoyl-reducing), EC 1.3.1.9
   H+ + NADH + But-2-enoyl-[acyl-carrier protein] → NAD + Butyryl-ACP  (cytosol)
   Genes: NC_017080_1_2467609_2466803
   KEGG R04429; MetaNetX MNXR108883

7. butyryl-[acyl-carrier protein]:malonyl-[acyl-carrier-protein] C-acyltransferase (decarboxylating), EC 2.3.1.179, 2.3.1.41
   H+ + Butyryl-ACP + Malonyl-acyl-carrierprotein- → CO2 + 3-Oxohexanoyl-[acp] + ACP  (cytosol)
   Genes: NC_017080_1_2032234_2031251 or NC_017080_1_2698857_2697613 or NC_017080_1_347468_346191
   KEGG R04952; MetaNetX MNXR109245

8. (3R)-3-Hydroxyhexanoyl-[acyl-carrier-protein]:NADP+ oxidoreductase, EC 1.1.1.100
   NADP + D-3-Hydroxyhexanoyl-[acp] ⇌ H+ + NADPH + 3-Oxohexanoyl-[acp]  (cytosol)
   Genes: NC_017080_1_2700291_2699545
   KEGG R04953; MetaNetX MNXR94952

9. 3-hydroxyacyl-[acyl-carrier-protein] dehydratase (n-C4:0), EC 4.2.1.59, 4.2.1.58, 4.2.1.60, 4.2.1.61
   (R)-3-Hydroxyacyl-[acyl-carrier protein] ⇌ H2O + But-2-enoyl-[acyl-carrier protein]  (cytosol)

10. (3R)-3-Hydroxybutanoyl-[acyl-carrier-protein] hydro-lyase, EC 2.3.1.86
   D-3-Hydroxyhexanoyl-[acp] ⇌ H2O + (2E)-Hexenoyl-[acp]  (cytosol)
   KEGG R04954; MetaNetX MNXR94887

11. Hexanoyl-[acyl-carrier protein]:malonyl-CoA C-acyltransferase(decarboxylating, oxoacyl- and enoyl-reducing), EC 1.3.1.9
   H+ + NADH + (2E)-Hexenoyl-[acp] → NAD + Hexanoyl-ACP  (cytosol)
   Genes: NC_017080_1_2467609_2466803
   KEGG R04955; MetaNetX MNXR109246

12. hexanoyl-[acyl-carrier protein]:malonyl-[acyl-carrier-protein] C-acyltransferase (decarboxylating), EC 2.3.1.179, 2.3.1.41
   H+ + Hexanoyl-ACP + Malonyl-acyl-carrierprotein- → CO2 + 3-oxooctanoyl-acp + ACP  (cytosol)
   Genes: NC_017080_1_2032234_2031251 or NC_017080_1_2698857_2697613 or NC_017080_1_347468_346191
   KEGG R04957; MetaNetX MNXR109248

13. (3R)-3-Hydroxyoctanoyl-[acyl-carrier-protein]:NADP+ oxidoreductase, EC 1.1.1.100
   NADP + (R)-3-Hydroxyoctanoyl-[acyl-carrier protein] ⇌ H+ + NADPH + 3-oxooctanoyl-acp  (cytosol)
   Genes: NC_017080_1_2700291_2699545
   KEGG R04536; MetaNetX MNXR94953

14. (3R)-3-Hydroxypalmitoyl-[acyl-carrier-protein] hydro-lyase, EC 2.3.1.86
   R-3-hydroxypalmitoyl-acyl-carrierprotein- ⇌ H2O + (2E)-Hexadecenoyl-[acp]  (cytosol)
   KEGG R04544; MetaNetX MNXR94881

15. Hexadecanoyl-[acyl-carrier protein]:malonyl-CoA C-acyltransferase(decarboxylating, oxoacyl- and enoyl-reducing), EC 1.3.1.9
   H+ + NADH + (2E)-Hexadecenoyl-[acp] → NAD + hexadecanoyl-acp  (cytosol)
   Genes: NC_017080_1_2467609_2466803
   KEGG R04969; MetaNetX MNXR109258

16. trans hexadecenoyl-[acp] reductase, EC 1.3.1.9
   H+ + NADH + (2E)-Hexadecenoyl-[acp] → NAD + Palmitoyl-ACP  (cytosol)
   Genes: NC_017080_1_2467609_2466803

17. 3-oxoacyl-[acyl-carrier-protein] synthase (n-C18:0), EC 2.3.1.179, 2.3.1.41
   H+ + Malonyl-acyl-carrierprotein- + Palmitoyl-ACP → CO2 + ACP + 3-Oxooctadecanoyl-[acyl-carrier protein]  (cytosol)
   Genes: NC_017080_1_2698857_2697613 or NC_017080_1_347468_346191

18. 3-oxoacyl-[acyl-carrier-protein] reductase (n-C18:0), EC 1.1.1.100
   H+ + NADPH + 3-Oxooctadecanoyl-[acyl-carrier protein] ⇌ NADP + R-3-Hydroxyoctadecanoyl-acyl-carrierprotein-  (cytosol)
   Genes: NC_017080_1_2700291_2699545

19. 3-hydroxyacyl-[acyl-carrier-protein] dehydratase (n-C18:0), EC 4.2.1.59, 4.2.1.58, 4.2.1.60, 4.2.1.61
   R-3-Hydroxyoctadecanoyl-acyl-carrierprotein- → H2O + trans-octadec-2-enoyl-[acyl-carrier protein]  (cytosol)
   KEGG R07764; MetaNetX MNXR94883

20. (3R)-3-Hydroxybutanoyl-[acyl-carrier-protein] hydro-lyase, EC 2.3.1.86
   (R)-3-Hydroxyoctanoyl-[acyl-carrier protein] → H2O + (2E)-Octenoyl-[acp]  (cytosol)
   KEGG R04537; MetaNetX MNXR94888

21. Octanoyl-[acyl-carrier protein]:malonyl-CoA C-acyltransferase(decarboxylating, oxoacyl- and enoyl-reducing), EC 1.3.1.9
   H+ + NADH + (2E)-Octenoyl-[acp] → NAD + Octanoyl-ACP  (cytosol)
   Genes: NC_017080_1_2467609_2466803
   KEGG R04958; MetaNetX MNXR109249

22. Octanoyl-[acyl-carrier protein]:malonyl-[acyl-carrier-protein] C-acyltransferase (decarboxylating), EC 2.3.1.179, 2.3.1.41
   H+ + Octanoyl-ACP + Malonyl-acyl-carrierprotein- → CO2 + 3-oxodecanoyl-acp + ACP  (cytosol)
   Genes: NC_017080_1_2032234_2031251 or NC_017080_1_2698857_2697613 or NC_017080_1_347468_346191
   KEGG R04960; MetaNetX MNXR109251

23. (3R)-3-Hydroxydecanoyl-[acyl-carrier-protein]:NADP+ oxidoreductase, EC 1.1.1.100
   H+ + NADPH + 3-oxodecanoyl-acp → NADP + (R)-3-Hydroxydecanoyl-[acyl-carrier protein]  (cytosol)
   Genes: NC_017080_1_2700291_2699545
   KEGG R04534; MetaNetX MNXR94941

24. (3R)-3-Hydroxybutanoyl-[acyl-carrier-protein] hydro-lyase, EC 2.3.1.86
   (R)-3-Hydroxydecanoyl-[acyl-carrier protein] ⇌ H2O + (2E)-Decenoyl-[acp]  (cytosol)
   KEGG R04535; MetaNetX MNXR94876

25. Decanoyl-[acyl-carrier protein]:malonyl-CoA C-acyltransferase(decarboxylating, oxoacyl- and enoyl-reducing), EC 1.3.1.9
   H+ + NADH + (2E)-Decenoyl-[acp] → NAD + Decanoyl-ACP  (cytosol)
   Genes: NC_017080_1_2467609_2466803
   KEGG R04961; MetaNetX MNXR109252

26. Decanoyl-[acyl-carrier protein]:malonyl-[acyl-carrier-protein] C-acyltransferase (decarboxylating), EC 2.3.1.179, 2.3.1.41
   H+ + Decanoyl-ACP + Malonyl-acyl-carrierprotein- → CO2 + 3-oxododecanoyl-acp + ACP  (cytosol)
   Genes: NC_017080_1_2032234_2031251 or NC_017080_1_2698857_2697613 or NC_017080_1_347468_346191
   KEGG R04963; MetaNetX MNXR109254

27. (3R)-3-Hydroxydodecanoyl-[acyl-carrier-protein]:NADP+ oxidoreductase, EC 1.1.1.100
   NADP + D-3-Hydroxydodecanoyl-[acp] ⇌ H+ + NADPH + 3-oxododecanoyl-acp  (cytosol)
   Genes: NC_017080_1_2700291_2699545
   KEGG R04964; MetaNetX MNXR94942

28. (3R)-3-Hydroxypalmitoyl-[acyl-carrier-protein] hydro-lyase, EC 2.3.1.86
   HMA ⇌ H2O + (2E)-Tetradecenoyl-[acp]  (cytosol)
   KEGG R04568; MetaNetX MNXR94879

29. Tetradecanoyl-[acyl-carrier protein]:malonyl-CoA C-acyltransferase(decarboxylating, oxoacyl- and enoyl-reducing), EC 1.3.1.9
   H+ + NADH + (2E)-Tetradecenoyl-[acp] → NAD + Myristoyl-ACP  (cytosol)
   Genes: NC_017080_1_2467609_2466803
   KEGG R04966; MetaNetX MNXR109255

30. Tetradecanoyl-[acyl-carrier protein]:malonyl-[acyl-carrier-protein] C-acyltransferase (decarboxylating), EC 2.3.1.179, 2.3.1.41
   H+ + Myristoyl-ACP + Malonyl-acyl-carrierprotein- → CO2 + 3-oxohexadecanoyl-acp + ACP  (cytosol)
   Genes: NC_017080_1_2032234_2031251 or NC_017080_1_2698857_2697613 or NC_017080_1_347468_346191
   KEGG R04968; MetaNetX MNXR109257

31. (3R)-3-Hydroxypalmitoyl-[acyl-carrier-protein]:NADP+ oxidoreductase, EC 1.1.1.100
   NADP + R-3-hydroxypalmitoyl-acyl-carrierprotein- ⇌ H+ + NADPH + 3-oxohexadecanoyl-acp  (cytosol)
   Genes: NC_017080_1_2700291_2699545
   KEGG R04543; MetaNetX MNXR94946

32. (3R)-3-Hydroxybutanoyl-[acyl-carrier protein]:NADP+ oxidoreductase, EC 1.1.1.100
   NADP + (R)-3-Hydroxybutanoyl-[acyl-carrier protein] ⇌ H+ + NADPH + Acetoacetyl-ACP  (cytosol)
   Genes: NC_017080_1_2700291_2699545
   KEGG R04533; MetaNetX MNXR94951

33. acyl-[acyl-carrier-protein]:NAD+ oxidoreductase, EC 1.3.1.9
   H+ + NADH + trans-2,3-Dehydroacyl-[acyl-carrier protein] → NAD + Acyl-[acyl-carrier protein]  (cytosol)
   Genes: NC_017080_1_2467609_2466803
   KEGG R01403; MetaNetX MNXR106970

34. (3R)-3-Hydroxypalmitoyl-[acyl-carrier protein] hydro-lyase, EC 4.2.1.59, 4.2.1.58, 4.2.1.60, 4.2.1.61
   R-3-hydroxypalmitoyl-acyl-carrierprotein- ⇌ H2O + 2-Hexadecenoyl-[acyl-carrier protein]  (cytosol)

35. rxn07579, EC 1.3.1.9
   H+ + NADH + (2E)-Octadecenoyl-[acp] → NAD + Stearoyl-[acyl-carrier protein]  (cytosol)
   Genes: NC_017080_1_2467609_2466803
   KEGG R07765; MetaNetX MNXR111353

36. 3-oxoacyl-[acyl-carrier-protein] synthase (n-C12:1), EC 2.3.1.179, 2.3.1.41
   H+ + Malonyl-acyl-carrierprotein- + cis-dec-3-enoyl-[acyl-carrier protein] → CO2 + ACP + 3-oxo-cis-dodec-5-enoyl-[acyl-carrier protein]  (cytosol)
   Genes: NC_017080_1_2698857_2697613 or NC_017080_1_347468_346191

37. 3-oxoacyl-[acyl-carrier-protein] reductase (n-C12:1), EC 1.1.1.100
   H+ + NADPH + 3-oxo-cis-dodec-5-enoyl-[acyl-carrier protein] ⇌ NADP + (R)-3-hydroxy-cis-dodec-5-enoyl-[acyl-carrier protein]  (cytosol)
   Genes: NC_017080_1_2700291_2699545

38. 3-hydroxyacyl-[acyl-carrier-protein] dehydratase (n-C12:1), EC 4.2.1.59, 4.2.1.58, 4.2.1.60, 4.2.1.61
   (R)-3-hydroxy-cis-dodec-5-enoyl-[acyl-carrier protein] → H2O + trans-3-cis-5-dodecenoyl-[acyl-carrier protein]  (cytosol)

39. enoyl-[acyl-carrier-protein] reductase (NADH) (n-C12:1), EC 1.3.1.9
   H+ + NADH + trans-3-cis-5-dodecenoyl-[acyl-carrier protein] ⇌ NAD + cis-dodec-5-enoyl-[acyl-carrier protein]  (cytosol)
   Genes: NC_017080_1_2467609_2466803

40. 3-oxoacyl-[acyl-carrier-protein] synthase (n-C14:1), EC 2.3.1.179, 2.3.1.41
   H+ + Malonyl-acyl-carrierprotein- + cis-dodec-5-enoyl-[acyl-carrier protein] → CO2 + ACP + 3-oxo-cis-myristol-7-eoyl-[acyl-carrier protein]  (cytosol)
   Genes: NC_017080_1_2698857_2697613 or NC_017080_1_347468_346191

41. 3-oxoacyl-[acyl-carrier-protein] reductase (n-C14:1), EC 1.1.1.100
   H+ + NADPH + 3-oxo-cis-myristol-7-eoyl-[acyl-carrier protein] ⇌ NADP + (R)-3-hydroxy-cis-myristol-7-eoyl-[acyl-carrier protein]  (cytosol)
   Genes: NC_017080_1_2700291_2699545

42. 3-hydroxyacyl-[acyl-carrier-protein] dehydratase (n-C14:1), EC 4.2.1.59, 4.2.1.58, 4.2.1.60, 4.2.1.61
   (R)-3-hydroxy-cis-myristol-7-eoyl-[acyl-carrier protein] → H2O + trans-3-cis-7-myristoleoyl-[acyl-carrier protein]  (cytosol)

43. enoyl-[acyl-carrier-protein] reductase (NADH) (n-C14:1), EC 1.3.1.9
   H+ + NADH + trans-3-cis-7-myristoleoyl-[acyl-carrier protein] ⇌ NAD + Tetradecenoyl-ACP  (cytosol)
   Genes: NC_017080_1_2467609_2466803

44. 3-oxoacyl-[acyl-carrier-protein] synthase (n-C16:1), EC 2.3.1.179, 2.3.1.41
   H+ + Malonyl-acyl-carrierprotein- + Tetradecenoyl-ACP → CO2 + ACP + 3-oxo-cis-palm-9-eoyl-[acyl-carrier protein]  (cytosol)
   Genes: NC_017080_1_2698857_2697613 or NC_017080_1_347468_346191

45. 3-oxoacyl-[acyl-carrier-protein] reductase (n-C16:1), EC 1.1.1.100
   H+ + NADPH + 3-oxo-cis-palm-9-eoyl-[acyl-carrier protein] ⇌ NADP + (R)-3-hydroxy-cis-palm-9-eoyl-[acyl-carrier protein]  (cytosol)
   Genes: NC_017080_1_2700291_2699545

46. 3-hydroxyacyl-[acyl-carrier-protein] dehydratase (n-C16:1), EC 4.2.1.59, 4.2.1.58, 4.2.1.60, 4.2.1.61
   (R)-3-hydroxy-cis-palm-9-eoyl-[acyl-carrier protein] → H2O + trans-3-cis-9-palmitoleoyl-[acyl-carrier protein]  (cytosol)

47. enoyl-[acyl-carrier-protein] reductase (NADH) (n-C16:1), EC 1.3.1.9
   H+ + NADH + trans-3-cis-9-palmitoleoyl-[acyl-carrier protein] ⇌ NAD + Hexadecenoyl-ACP  (cytosol)
   Genes: NC_017080_1_2467609_2466803

48. 3-oxoacyl-[acyl-carrier-protein] synthase (n-C18:1), EC 2.3.1.179, 2.3.1.41
   H+ + Malonyl-acyl-carrierprotein- + Hexadecenoyl-ACP → CO2 + ACP + 3-oxo-cis-vacc-11-enoyl-[acyl-carrier protein]  (cytosol)
   Genes: NC_017080_1_2698857_2697613 or NC_017080_1_347468_346191

49. 3-oxoacyl-[acyl-carrier-protein] reductase (n-C18:1), EC 1.1.1.100
   H+ + NADPH + 3-oxo-cis-vacc-11-enoyl-[acyl-carrier protein] ⇌ NADP + (R)-3-hydroxy-cis-vacc-11-enoyl-[acyl-carrier protein]  (cytosol)
   Genes: NC_017080_1_2700291_2699545

50. 3-hydroxyacyl-[acyl-carrier-protein] dehydratase (n-C18:1), EC 4.2.1.59, 4.2.1.58, 4.2.1.60, 4.2.1.61
   (R)-3-hydroxy-cis-vacc-11-enoyl-[acyl-carrier protein] → H2O + trans-3-cis-11-vacceoyl-[acyl-carrier protein]  (cytosol)

51. enoyl-[acyl-carrier-protein] reductase (NADH) (n-C18:1), EC 1.3.1.9
   H+ + NADH + trans-3-cis-11-vacceoyl-[acyl-carrier protein] ⇌ NAD + Octadecenoyl-ACP  (cytosol)
   Genes: NC_017080_1_2467609_2466803

52. b-ketoacyl synthetase (Iso-C14:0), EC 2.3.1.179, 2.3.1.41
   12 H+ + 8 NADPH + 4 Malonyl-acyl-carrierprotein- + Iso-C6:0 ACP → 4 CO2 + 4 H2O + 8 NADP + 4 ACP + Iso-C14:0 ACP  (cytosol)
   Genes: NC_017080_1_2698857_2697613 or NC_017080_1_347468_346191

53. b-ketoacyl synthetase (Iso-C15:0), EC 2.3.1.179, 2.3.1.41
   12 H+ + 8 NADPH + 4 Malonyl-acyl-carrierprotein- + Iso-C7:0 ACP → 4 CO2 + 4 H2O + 8 NADP + 4 ACP + iso-C15:0 ACP  (cytosol)
   Genes: NC_017080_1_2698857_2697613 or NC_017080_1_347468_346191

54. b-ketoacyl synthetase (C15:0), EC 2.3.1.179, 2.3.1.41
   15 H+ + 10 NADPH + 5 Malonyl-acyl-carrierprotein- + Fatty Acid (n-C5:0 ACP) → 5 CO2 + 5 H2O + 10 NADP + 5 ACP + pentadecanoyl-ACP (n-C15:0ACP)  (cytosol)
   Genes: NC_017080_1_2698857_2697613 or NC_017080_1_347468_346191

55. b-ketoacyl synthetase (Iso-C16:0), EC 2.3.1.179, 2.3.1.41
   15 H+ + 10 NADPH + 5 Malonyl-acyl-carrierprotein- + Iso-C6:0 ACP → 5 CO2 + 5 H2O + 10 NADP + 5 ACP + Iso-C16:0 ACP  (cytosol)
   Genes: NC_017080_1_2698857_2697613 or NC_017080_1_347468_346191

56. b-ketoacyl synthetase (C17:0), EC 2.3.1.179, 2.3.1.41
   18 H+ + 12 NADPH + 6 Malonyl-acyl-carrierprotein- + Fatty Acid (n-C5:0 ACP) → 6 CO2 + 6 H2O + 12 NADP + 6 ACP + heptadecanoyl-ACP (n-C17:0ACP)  (cytosol)
   Genes: NC_017080_1_2698857_2697613 or NC_017080_1_347468_346191

57. MALONYL-ACPDECARBOX-RXN, EC 2.3.1.179, 2.3.1.41
   H+ + Malonyl-acyl-carrierprotein- → CO2 + Acetyl-ACP  (cytosol)
   Genes: NC_017080_1_2698857_2697613 or NC_017080_1_347468_346191

58. Acyl-[acyl-carrier-protein]:malonyl-[acyl-carrier-protein] C-acyltransferase (decarboxylating), EC 2.3.1.179, 2.3.1.41
   H+ + Malonyl-acyl-carrierprotein- + Acetyl-ACP → CO2 + Acetoacetyl-ACP + ACP  (cytosol)
   Genes: NC_017080_1_2032234_2031251 or NC_017080_1_2698857_2697613 or NC_017080_1_347468_346191
   KEGG R04355; MetaNetX MNXR100912

Genes: NC_017080_1_2869242_2870348, NC_017080_1_2467609_2466803, NC_017080_1_2700291_2699545, NC_017080_1_2032234_2031251, NC_017080_1_2698857_2697613, NC_017080_1_347468_346191